# Pyruvate metabolism - Streptococcus pneumoniae SPN034156 (serotype 3)
KEGG pathway spne00620
Organism: Streptococcus pneumoniae SPN034156 (serotype 3) (Prokaryotes > Bacteria > Bacilli > Streptococcus)
The steps and any description are KEGG's general ones. This genome's genes are matched to them by orthology.
Class: Metabolism > Carbohydrate metabolism

[Pyruvate oxidation, pyruvate => acetyl-CoA (module M00307, complete in this genome)]
(1) Pyruvate + Thiamin diphosphate => 2-(alpha-Hydroxyethyl)thiamine diphosphate. Pyruvate + Thiamin diphosphate <=> 2-(alpha-Hydroxyethyl)thiamine diphosphate + CO2 (R00014, EC 1.2.4.1). Catalysed by pyruvate dehydrogenase E1 component subunit alpha: pdhA (SPN034156_01360); pyruvate dehydrogenase E1 component subunit beta: pdhB (SPN034156_01350).
(2) 2-(alpha-Hydroxyethyl)thiamine diphosphate + Enzyme N6-(lipoyl)lysine <=> [Dihydrolipoyllysine-residue acetyltransferase] S-acetyldihydrolipoyllysine + Thiamin diphosphate (R03270, EC 1.2.4.1). Catalysed by pyruvate dehydrogenase E1 component subunit alpha: pdhA; pyruvate dehydrogenase E1 component subunit beta: pdhB.
(3) [Dihydrolipoyllysine-residue acetyltransferase] S-acetyldihydrolipoyllysine <=> Acetyl-CoA + Enzyme N6-(dihydrolipoyl)lysine. Acetyl-CoA + Enzyme N6-(dihydrolipoyl)lysine <=> CoA + [Dihydrolipoyllysine-residue acetyltransferase] S-acetyldihydrolipoyllysine (R02569, EC 2.3.1.12). Catalysed by pyruvate dehydrogenase E2 component (dihydrolipoyllysine-residue acetyltransferase): acoC (SPN034156_01340).
- Alternative to steps 1-3: Pyruvate => Acetyl-CoA. Pyruvate + CoA + NAD+ <=> Acetyl-CoA + CO2 + NADH + H+ (R00209, EC 1.2.1.104). Catalysed by pyruvate dehydrogenase E1 component subunit alpha: pdhA; pyruvate dehydrogenase E1 component subunit beta: pdhB; dihydrolipoyl dehydrogenase: acoL (SPN034156_01330); pyruvate dehydrogenase E2 component (dihydrolipoyllysine-residue acetyltransferase): acoC.
(4) Enzyme N6-(dihydrolipoyl)lysine <=> Enzyme N6-(lipoyl)lysine. Enzyme N6-(dihydrolipoyl)lysine + NAD+ <=> Enzyme N6-(lipoyl)lysine + NADH + H+ (R07618, EC 1.8.1.4). Catalysed by dihydrolipoyl dehydrogenase: acoL.

[Phosphate acetyltransferase-acetate kinase pathway, acetyl-CoA => acetate (module M00579, complete in this genome)]
(1) Acetyl-CoA <=> Acetyl phosphate. Acetyl-CoA + Orthophosphate <=> CoA + Acetyl phosphate (R00230, EC 2.3.1.8). Catalysed by phosphate acetyltransferase: pta (SPN034156_00970).
(2) Acetyl phosphate <=> Acetate. ATP + Acetate <=> ADP + Acetyl phosphate (R00315, EC 2.7.2.1). Catalysed by acetate kinase: ackA (SPN034156_08810).

[Further reactions]
- Phosphoenolpyruvate => Oxaloacetate. Orthophosphate + Oxaloacetate <=> H2O + Phosphoenolpyruvate + CO2 (R00345, EC 4.1.1.31). Catalysed by phosphoenolpyruvate carboxylase: ppc (SPN034156_00670).
- Phosphoenolpyruvate => Pyruvate. ATP + Pyruvate <=> ADP + Phosphoenolpyruvate (R00200, EC 2.7.1.40). Catalysed by pyruvate kinase: pyk (SPN034156_18530).
- Pyruvate => Acetyl phosphate. Pyruvate + Orthophosphate + Oxygen <=> Acetyl phosphate + Hydrogen peroxide + CO2 (R00207, EC 1.2.3.3). Catalysed by pyruvate oxidase: spxB (SPN034156_17110).
- Acetyl phosphate => Acetate. Acetyl phosphate + H2O <=> Acetate + Orthophosphate (R00317, EC 3.6.1.7). Catalysed by acylphosphatase: SPN034156_08140.
- Acetyl-CoA + Formate <=> Pyruvate. Acetyl-CoA + Formate <=> CoA + Pyruvate (R00212, EC 2.3.1.54). Catalysed by formate C-acetyltransferase: pfl (SPN034156_14960).
- Acetyl-CoA => Malonyl-CoA. ATP + Acetyl-CoA + HCO3- <=> ADP + Orthophosphate + Malonyl-CoA (R00742, EC 6.4.1.2). Catalysed by acetyl-CoA carboxylase, biotin carboxylase subunit: accC (SPN034156_14670); acetyl-CoA carboxylase carboxyl transferase subunit alpha: accA (SPN034156_14690); acetyl-CoA carboxylase carboxyl transferase subunit beta: accD (SPN034156_14680); acetyl-CoA carboxylase biotin carboxyl carrier protein: fabE (SPN034156_14650).
- Phosphoenolpyruvate => Pyruvate. Nucleoside triphosphate + Pyruvate <=> NDP + Phosphoenolpyruvate (R02320, EC 2.7.1.40). Catalysed by pyruvate kinase: pyk.
- (S)-Lactate <=> Pyruvate. (S)-Lactate + NAD+ <=> Pyruvate + NADH + H+ (R00703, EC 1.1.1.27). Catalysed by L-lactate dehydrogenase: ldh (SPN034156_01790).
- Acetaldehyde <=> Acetyl-CoA. Acetaldehyde + CoA + NAD+ <=> Acetyl-CoA + NADH + H+ (R00228, EC 1.2.1.10). Catalysed by acetaldehyde dehydrogenase / alcohol dehydrogenase: adhE (SPN034156_08640).
- Ethanol <=> Acetaldehyde. Ethanol + NAD+ <=> Acetaldehyde + NADH + H+ (R00754, EC 1.1.1.1). Catalysed by acetaldehyde dehydrogenase / alcohol dehydrogenase: adhE; alcohol dehydrogenase, propanol-preferring: adhP (SPN034156_13590).
- (R)-S-Lactoylglutathione => (R)-Lactate. (R)-S-Lactoylglutathione + H2O <=> Glutathione + (R)-Lactate (R01736, EC 3.1.2.6). Catalysed by hydroxyacylglutathione hydrolase: SPN034156_05310.
- (R)-S-Lactoylglutathione <=> Methylglyoxal. (R)-S-Lactoylglutathione <=> Glutathione + Methylglyoxal (R02530, EC 4.4.1.5). Catalysed by lactoylglutathione lyase: gloA (SPN034156_19060).

[Modules complete in this genome]
- Phosphate acetyltransferase-acetate kinase pathway, acetyl-CoA => acetate (M00579)
- Pyruvate oxidation, pyruvate => acetyl-CoA (M00307)
